Reactions with no subsystem in an organism or community that the file does not name (part 62 of 106)
Subsystem of modelKMX_Amylase (edkerk/pcSecYeastSpecies), a genome-scale metabolic model of an organism or community that the file does not name. It holds 17128 reactions and 738 genes.

13872. r_KLMA_50592_subunit_degradation
   796 ATP + 796 H2O + KLMA 50592 subunit -> 796 H+ + 796 ADP + 796 phosphate + 44 L-glycine + 38 L-serine + 50 L-glutamate + 21 L-glutamine + 36 L-aspartate + 70 L-alanine + 22 L-asparagine + 28 L-arginine + 49 L-threonine + 2 L-cysteine + L-tryptophan + 9 L-methionine + 47 L-leucine + 53 L-valine + 35 L-isoleucine + 46 L-lysine + 21 L-proline + 6 L-histidine + 27 L-phenylalanine + 9 L-tyrosine  (cytoplasm)

13873. sec_RAC_complex_formation
   KLMA 50592 folding + KLMA 30546 folding + KLMA 80181 folding -> sec RAC complex  (cytoplasm)

13874. KLMA_50597 signal peptide recognition
   KLMA 50597 peptide -> KLMA 50597 translocate 1  (cytoplasm)

13875. KLMA_50597 signal peptide recognition
   KLMA 50597 translocate 1 -> KLMA 50597 translocate 2  (cytoplasm)

13876. Biding of KLMA_50597-SRPC-SRC to the translocator SEC61C SRCPC and SRC dissociation
   2 H2O + 2 GTP + KLMA 50597 translocate 2 -> H+ + 2 phosphate + 2 GDP + KLMA 50597 translocate 3  (cytoplasm)

13877. Biding of KLMA_50597-SRPC-SRC to the translocator SEC61C alternative SRCPC and SRC dissociation
   2 H2O + 2 GTP + KLMA 50597 translocate 2 -> H+ + 2 phosphate + 2 GDP + KLMA 50597 translocate 3  (cytoplasm)

13878. KLMA_50608 folding into c
   KLMA 50608 peptide -> KLMA 50608 folding  (cytoplasm)

13879. KLMA_50608 Misfolding
   KLMA 50608 folding -> KLMA 50608 misfolding  (cytoplasm)

13880. KLMA_50608 Misfolding
   KLMA 50608 misfolding -> KLMA 50608 subunit  (cytoplasm)

13881. r_KLMA_50608_subunit_degradation
   404 ATP + 404 H2O + KLMA 50608 subunit -> 404 H+ + 404 ADP + 404 phosphate + 27 L-glycine + 17 L-serine + 15 L-glutamate + 9 L-glutamine + 25 L-aspartate + 18 L-alanine + 12 L-asparagine + 10 L-arginine + 26 L-threonine + 5 L-cysteine + 2 L-tryptophan + 5 L-methionine + 37 L-leucine + 18 L-valine + 15 L-isoleucine + 24 L-lysine + 14 L-proline + 6 L-histidine + 17 L-phenylalanine + 10 L-tyrosine  (cytoplasm)

13882. KLMA_50609 signal peptide recognition
   KLMA 50609 peptide -> KLMA 50609 translocate 1  (cytoplasm)

13883. KLMA_50609 signal peptide recognition
   KLMA 50609 translocate 1 -> KLMA 50609 translocate 2  (cytoplasm)

13884. Biding of KLMA_50609-SRPC-SRC to the translocator SEC61C SRCPC and SRC dissociation
   2 H2O + 2 GTP + KLMA 50609 translocate 2 -> H+ + 2 phosphate + 2 GDP + KLMA 50609 translocate 3  (cytoplasm)

13885. Biding of KLMA_50609-SRPC-SRC to the translocator SEC61C alternative SRCPC and SRC dissociation
   2 H2O + 2 GTP + KLMA 50609 translocate 2 -> H+ + 2 phosphate + 2 GDP + KLMA 50609 translocate 3  (cytoplasm)

13886. KLMA_50610 folding into c
   KLMA 50610 peptide -> KLMA 50610 folding  (cytoplasm)

13887. KLMA_50610 Misfolding
   KLMA 50610 folding -> KLMA 50610 misfolding  (cytoplasm)

13888. KLMA_50610 Misfolding
   KLMA 50610 misfolding -> KLMA 50610 subunit  (cytoplasm)

13889. r_KLMA_50610_subunit_degradation
   564 ATP + 564 H2O + KLMA 50610 subunit -> 564 H+ + 564 ADP + 564 phosphate + 41 L-glycine + 22 L-serine + 31 L-glutamate + 9 L-glutamine + 26 L-aspartate + 17 L-alanine + 21 L-asparagine + 21 L-arginine + 27 L-threonine + 2 L-cysteine + 5 L-tryptophan + 6 L-methionine + 45 L-leucine + 37 L-valine + 27 L-isoleucine + 34 L-lysine + 18 L-proline + 9 L-histidine + 18 L-phenylalanine + 19 L-tyrosine  (cytoplasm)

13890. KLMA_50613 folding into c
   KLMA 50613 peptide -> KLMA 50613 folding  (cytoplasm)

13891. KLMA_50613 Misfolding
   KLMA 50613 folding -> KLMA 50613 misfolding  (cytoplasm)

13892. KLMA_50613 Misfolding
   KLMA 50613 misfolding -> KLMA 50613 subunit  (cytoplasm)

13893. r_KLMA_50613_subunit_degradation
   650 ATP + 650 H2O + KLMA 50613 subunit -> 650 H+ + 650 ADP + 650 phosphate + 26 L-glycine + 50 L-serine + 30 L-glutamate + 15 L-glutamine + 29 L-aspartate + 26 L-alanine + 31 L-asparagine + 14 L-arginine + 31 L-threonine + 17 L-cysteine + 4 L-tryptophan + 6 L-methionine + 46 L-leucine + 28 L-valine + 43 L-isoleucine + 34 L-lysine + 15 L-proline + 15 L-histidine + 23 L-phenylalanine + 18 L-tyrosine  (cytoplasm)

13894. KLMA_50619 folding into c
   KLMA 50619 peptide -> KLMA 50619 folding  (cytoplasm)

13895. KLMA_50619 Misfolding
   KLMA 50619 folding -> KLMA 50619 misfolding  (cytoplasm)

13896. KLMA_50619 Misfolding
   KLMA 50619 misfolding -> KLMA 50619 subunit  (cytoplasm)

13897. r_KLMA_50619_subunit_degradation
   521 ATP + 521 H2O + KLMA 50619 subunit -> 521 H+ + 521 ADP + 521 phosphate + 18 L-glycine + 24 L-serine + 18 L-glutamate + 67 L-glutamine + 17 L-aspartate + 28 L-alanine + 33 L-asparagine + 18 L-arginine + 17 L-threonine + 6 L-tryptophan + 14 L-methionine + 28 L-leucine + 25 L-valine + 21 L-isoleucine + 11 L-lysine + 13 L-proline + 16 L-histidine + 18 L-phenylalanine + 10 L-tyrosine  (cytoplasm)

13898. KLMA_50625_Post_translation_PSTA_sec_RAC_complex
   KLMA 50625 peptide -> KLMA 50625 translocate 1  (cytoplasm)

13899. KLMA_50625_Post_translation_PSTA_sec_Ssa1_Ydj1_Snl1_complex
   ATP + H2O + KLMA 50625 translocate 1 -> H+ + ADP + phosphate + KLMA 50625 translocate 2  (cytoplasm)

13900. KLMA_50625_Post_translation_PSTA_sec_SEC61SEC63C_complex
   KLMA 50625 translocate 2 -> KLMA 50625 translocate 3  (cytoplasm)

13901. KLMA_50631 folding into c
   KLMA 50631 peptide -> KLMA 50631 folding  (cytoplasm)

13902. KLMA_50631 Misfolding
   KLMA 50631 folding -> KLMA 50631 misfolding  (cytoplasm)

13903. KLMA_50631 Misfolding
   KLMA 50631 misfolding -> KLMA 50631 subunit  (cytoplasm)

13904. r_KLMA_50631_subunit_degradation
   646 ATP + 646 H2O + KLMA 50631 subunit -> 646 H+ + 646 ADP + 646 phosphate + 33 L-glycine + 28 L-serine + 41 L-glutamate + 14 L-glutamine + 28 L-aspartate + 26 L-alanine + 25 L-asparagine + 22 L-arginine + 20 L-threonine + 3 L-cysteine + 5 L-tryptophan + 11 L-methionine + 48 L-leucine + 33 L-valine + 30 L-isoleucine + 44 L-lysine + 30 L-proline + 8 L-histidine + 28 L-phenylalanine + 21 L-tyrosine  (cytoplasm)

13905. KLMA_50635 folding into c
   KLMA 50635 peptide -> KLMA 50635 folding  (cytoplasm)

13906. KLMA_50635 Misfolding
   KLMA 50635 folding -> KLMA 50635 misfolding  (cytoplasm)

13907. KLMA_50635 Misfolding
   KLMA 50635 misfolding -> KLMA 50635 subunit  (cytoplasm)

13908. r_KLMA_50635_subunit_degradation
   634 ATP + 634 H2O + KLMA 50635 subunit -> 634 H+ + 634 ADP + 634 phosphate + 34 L-glycine + 28 L-serine + 25 L-glutamate + 16 L-glutamine + 27 L-aspartate + 36 L-alanine + 25 L-asparagine + 14 L-arginine + 24 L-threonine + 12 L-cysteine + 5 L-tryptophan + 21 L-methionine + 48 L-leucine + 27 L-valine + 41 L-isoleucine + 32 L-lysine + 21 L-proline + 14 L-histidine + 22 L-phenylalanine + 17 L-tyrosine  (cytoplasm)

13909. KLMA_50636 folding into c
   KLMA 50636 peptide -> KLMA 50636 folding  (cytoplasm)

13910. KLMA_50636 Misfolding
   KLMA 50636 folding -> KLMA 50636 misfolding  (cytoplasm)

13911. KLMA_50636 Misfolding
   KLMA 50636 misfolding -> KLMA 50636 subunit  (cytoplasm)

13912. r_KLMA_50636_subunit_degradation
   296 ATP + 296 H2O + KLMA 50636 subunit -> 296 H+ + 296 ADP + 296 phosphate + 18 L-glycine + 12 L-serine + 14 L-glutamate + 5 L-glutamine + 16 L-aspartate + 8 L-alanine + 8 L-asparagine + 7 L-arginine + 23 L-threonine + 4 L-cysteine + 2 L-tryptophan + 6 L-methionine + 26 L-leucine + 15 L-valine + 17 L-isoleucine + 16 L-lysine + 11 L-proline + 6 L-histidine + 11 L-phenylalanine + 4 L-tyrosine  (cytoplasm)

13913. KLMA_50637 signal peptide recognition
   KLMA 50637 peptide -> KLMA 50637 translocate 1  (cytoplasm)

13914. KLMA_50637 signal peptide recognition
   KLMA 50637 translocate 1 -> KLMA 50637 translocate 2  (cytoplasm)

13915. Biding of KLMA_50637-SRPC-SRC to the translocator SEC61C SRCPC and SRC dissociation
   2 H2O + 2 GTP + KLMA 50637 translocate 2 -> H+ + 2 phosphate + 2 GDP + KLMA 50637 translocate 3  (cytoplasm)

13916. Biding of KLMA_50637-SRPC-SRC to the translocator SEC61C alternative SRCPC and SRC dissociation
   2 H2O + 2 GTP + KLMA 50637 translocate 2 -> H+ + 2 phosphate + 2 GDP + KLMA 50637 translocate 3  (cytoplasm)

13917. KLMA_60002_Post_translation_PSTA_sec_RAC_complex
   KLMA 60002 peptide -> KLMA 60002 translocate 1  (cytoplasm)

13918. KLMA_60002_Post_translation_PSTA_sec_Ssa1_Ydj1_Snl1_complex
   ATP + H2O + KLMA 60002 translocate 1 -> H+ + ADP + phosphate + KLMA 60002 translocate 2  (cytoplasm)

13919. KLMA_60002_Post_translation_PSTA_sec_SEC61SEC63C_complex
   KLMA 60002 translocate 2 -> KLMA 60002 translocate 3  (cytoplasm)

13920. KLMA_60006 folding into c
   KLMA 60006 peptide -> KLMA 60006 folding  (cytoplasm)

13921. KLMA_60006 Misfolding
   KLMA 60006 folding -> KLMA 60006 misfolding  (cytoplasm)

13922. KLMA_60006 Misfolding
   KLMA 60006 misfolding -> KLMA 60006 subunit  (cytoplasm)

13923. r_KLMA_60006_subunit_degradation
   731 ATP + 731 H2O + KLMA 60006 subunit -> 731 H+ + 731 ADP + 731 phosphate + 40 L-glycine + 30 L-serine + 44 L-glutamate + 18 L-glutamine + 44 L-aspartate + 28 L-alanine + 22 L-asparagine + 26 L-arginine + 33 L-threonine + 3 L-cysteine + 12 L-tryptophan + 15 L-methionine + 51 L-leucine + 25 L-valine + 32 L-isoleucine + 36 L-lysine + 36 L-proline + 10 L-histidine + 33 L-phenylalanine + 26 L-tyrosine  (cytoplasm)

13924. KLMA_60009 signal peptide recognition
   KLMA 60009 peptide -> KLMA 60009 translocate 1  (cytoplasm)

13925. KLMA_60009 signal peptide recognition
   KLMA 60009 translocate 1 -> KLMA 60009 translocate 2  (cytoplasm)

13926. Biding of KLMA_60009-SRPC-SRC to the translocator SEC61C SRCPC and SRC dissociation
   2 H2O + 2 GTP + KLMA 60009 translocate 2 -> H+ + 2 phosphate + 2 GDP + KLMA 60009 translocate 3  (cytoplasm)

13927. Biding of KLMA_60009-SRPC-SRC to the translocator SEC61C alternative SRCPC and SRC dissociation
   2 H2O + 2 GTP + KLMA 60009 translocate 2 -> H+ + 2 phosphate + 2 GDP + KLMA 60009 translocate 3  (cytoplasm)

13928. KLMA_60019 folding into c
   KLMA 60019 peptide -> KLMA 60019 folding  (cytoplasm)

13929. KLMA_60019 Misfolding
   KLMA 60019 folding -> KLMA 60019 misfolding  (cytoplasm)

13930. KLMA_60019 Misfolding
   KLMA 60019 misfolding -> KLMA 60019 subunit  (cytoplasm)

13931. r_KLMA_60019_subunit_degradation
   352 ATP + 352 H2O + KLMA 60019 subunit -> 352 H+ + 352 ADP + 352 phosphate + 20 L-glycine + 14 L-serine + 23 L-glutamate + 15 L-glutamine + 15 L-aspartate + 15 L-alanine + 6 L-asparagine + 20 L-arginine + 16 L-threonine + 3 L-cysteine + 5 L-tryptophan + 4 L-methionine + 21 L-leucine + 19 L-valine + 18 L-isoleucine + 11 L-lysine + 16 L-proline + 13 L-histidine + 9 L-phenylalanine + 9 L-tyrosine  (cytoplasm)

13932. KLMA_60024 folding into c
   KLMA 60024 peptide -> KLMA 60024 folding  (cytoplasm)

13933. KLMA_60024 Misfolding
   KLMA 60024 folding -> KLMA 60024 misfolding  (cytoplasm)

13934. KLMA_60024 Misfolding
   KLMA 60024 misfolding -> KLMA 60024 subunit  (cytoplasm)

13935. r_KLMA_60024_subunit_degradation
   306 ATP + 306 H2O + KLMA 60024 subunit -> 306 H+ + 306 ADP + 306 phosphate + 18 L-glycine + 12 L-serine + 14 L-glutamate + 7 L-glutamine + 19 L-aspartate + 19 L-alanine + 7 L-asparagine + 5 L-arginine + 7 L-threonine + 6 L-cysteine + 2 L-tryptophan + 13 L-methionine + 18 L-leucine + 23 L-valine + 12 L-isoleucine + 20 L-lysine + 14 L-proline + 6 L-histidine + 12 L-phenylalanine + 3 L-tyrosine  (cytoplasm)

13936. KLMA_60029 folding into c
   KLMA 60029 peptide -> KLMA 60029 folding  (cytoplasm)

13937. KLMA_60029 Misfolding
   KLMA 60029 folding -> KLMA 60029 misfolding  (cytoplasm)

13938. KLMA_60029 Misfolding
   KLMA 60029 misfolding -> KLMA 60029 subunit  (cytoplasm)

13939. r_KLMA_60029_subunit_degradation
   604 ATP + 604 H2O + KLMA 60029 subunit -> 604 H+ + 604 ADP + 604 phosphate + 24 L-glycine + 29 L-serine + 37 L-glutamate + 15 L-glutamine + 25 L-aspartate + 22 L-alanine + 26 L-asparagine + 23 L-arginine + 22 L-threonine + 16 L-cysteine + 8 L-tryptophan + 14 L-methionine + 46 L-leucine + 31 L-valine + 33 L-isoleucine + 36 L-lysine + 16 L-proline + 10 L-histidine + 19 L-phenylalanine + 14 L-tyrosine  (cytoplasm)

13940. KLMA_60032 folding into c
   KLMA 60032 peptide -> KLMA 60032 folding  (cytoplasm)

13941. KLMA_60032 Misfolding
   KLMA 60032 folding -> KLMA 60032 misfolding  (cytoplasm)

13942. KLMA_60032 Misfolding
   KLMA 60032 misfolding -> KLMA 60032 subunit  (cytoplasm)

13943. r_KLMA_60032_subunit_degradation
   390 ATP + 390 H2O + KLMA 60032 subunit -> 390 H+ + 390 ADP + 390 phosphate + 19 L-glycine + 31 L-serine + 16 L-glutamate + 12 L-glutamine + 21 L-aspartate + 20 L-alanine + 11 L-asparagine + 14 L-arginine + 10 L-threonine + 4 L-cysteine + 4 L-tryptophan + 7 L-methionine + 28 L-leucine + 20 L-valine + 24 L-isoleucine + 20 L-lysine + 17 L-proline + 8 L-histidine + 10 L-phenylalanine + 5 L-tyrosine  (cytoplasm)

13944. KLMA_60036 signal peptide recognition
   KLMA 60036 peptide -> KLMA 60036 translocate 1  (cytoplasm)

13945. KLMA_60036 signal peptide recognition
   KLMA 60036 translocate 1 -> KLMA 60036 translocate 2  (cytoplasm)

13946. Biding of KLMA_60036-SRPC-SRC to the translocator SEC61C SRCPC and SRC dissociation
   2 H2O + 2 GTP + KLMA 60036 translocate 2 -> H+ + 2 phosphate + 2 GDP + KLMA 60036 translocate 3  (cytoplasm)

13947. Biding of KLMA_60036-SRPC-SRC to the translocator SEC61C alternative SRCPC and SRC dissociation
   2 H2O + 2 GTP + KLMA 60036 translocate 2 -> H+ + 2 phosphate + 2 GDP + KLMA 60036 translocate 3  (cytoplasm)

13948. KLMA_60037_Post_translation_PSTB_sec_Sgt2_Get4_Get5_complex
   KLMA 60037 peptide -> KLMA 60037 translocate 1  (cytoplasm)

13949. KLMA_60037_Post_translation_PSTB_sec_Get3_complex
   ATP + H2O + KLMA 60037 translocate 1 -> H+ + ADP + phosphate + KLMA 60037 translocate 2  (cytoplasm)

13950. KLMA_60040 signal peptide recognition
   KLMA 60040 peptide -> KLMA 60040 translocate 1  (cytoplasm)

13951. KLMA_60040 signal peptide recognition
   KLMA 60040 translocate 1 -> KLMA 60040 translocate 2  (cytoplasm)

13952. Biding of KLMA_60040-SRPC-SRC to the translocator SEC61C SRCPC and SRC dissociation
   2 H2O + 2 GTP + KLMA 60040 translocate 2 -> H+ + 2 phosphate + 2 GDP + KLMA 60040 translocate 3  (cytoplasm)

13953. Biding of KLMA_60040-SRPC-SRC to the translocator SEC61C alternative SRCPC and SRC dissociation
   2 H2O + 2 GTP + KLMA 60040 translocate 2 -> H+ + 2 phosphate + 2 GDP + KLMA 60040 translocate 3  (cytoplasm)

13954. KLMA_60041 signal peptide recognition
   KLMA 60041 peptide -> KLMA 60041 translocate 1  (cytoplasm)

13955. KLMA_60041 signal peptide recognition
   KLMA 60041 translocate 1 -> KLMA 60041 translocate 2  (cytoplasm)

13956. Biding of KLMA_60041-SRPC-SRC to the translocator SEC61C SRCPC and SRC dissociation
   2 H2O + 2 GTP + KLMA 60041 translocate 2 -> H+ + 2 phosphate + 2 GDP + KLMA 60041 translocate 3  (cytoplasm)

13957. Biding of KLMA_60041-SRPC-SRC to the translocator SEC61C alternative SRCPC and SRC dissociation
   2 H2O + 2 GTP + KLMA 60041 translocate 2 -> H+ + 2 phosphate + 2 GDP + KLMA 60041 translocate 3  (cytoplasm)

13958. KLMA_60055 signal peptide recognition
   KLMA 60055 peptide -> KLMA 60055 translocate 1  (cytoplasm)

13959. KLMA_60055 signal peptide recognition
   KLMA 60055 translocate 1 -> KLMA 60055 translocate 2  (cytoplasm)

13960. Biding of KLMA_60055-SRPC-SRC to the translocator SEC61C SRCPC and SRC dissociation
   2 H2O + 2 GTP + KLMA 60055 translocate 2 -> H+ + 2 phosphate + 2 GDP + KLMA 60055 translocate 3  (cytoplasm)

13961. Biding of KLMA_60055-SRPC-SRC to the translocator SEC61C alternative SRCPC and SRC dissociation
   2 H2O + 2 GTP + KLMA 60055 translocate 2 -> H+ + 2 phosphate + 2 GDP + KLMA 60055 translocate 3  (cytoplasm)

13962. KLMA_60067_Post_translation_PSTA_sec_RAC_complex
   KLMA 60067 peptide -> KLMA 60067 translocate 1  (cytoplasm)

13963. KLMA_60067_Post_translation_PSTA_sec_Ssa1_Ydj1_Snl1_complex
   ATP + H2O + KLMA 60067 translocate 1 -> H+ + ADP + phosphate + KLMA 60067 translocate 2  (cytoplasm)

13964. KLMA_60067_Post_translation_PSTA_sec_SEC61SEC63C_complex
   KLMA 60067 translocate 2 -> KLMA 60067 translocate 3  (cytoplasm)

13965. KLMA_60070 signal peptide recognition
   KLMA 60070 peptide -> KLMA 60070 translocate 1  (cytoplasm)

13966. KLMA_60070 signal peptide recognition
   KLMA 60070 translocate 1 -> KLMA 60070 translocate 2  (cytoplasm)

13967. Biding of KLMA_60070-SRPC-SRC to the translocator SEC61C SRCPC and SRC dissociation
   2 H2O + 2 GTP + KLMA 60070 translocate 2 -> H+ + 2 phosphate + 2 GDP + KLMA 60070 translocate 3  (cytoplasm)

13968. Biding of KLMA_60070-SRPC-SRC to the translocator SEC61C alternative SRCPC and SRC dissociation
   2 H2O + 2 GTP + KLMA 60070 translocate 2 -> H+ + 2 phosphate + 2 GDP + KLMA 60070 translocate 3  (cytoplasm)

13969. KLMA_60074_Post_translation_PSTA_sec_RAC_complex
   KLMA 60074 peptide -> KLMA 60074 translocate 1  (cytoplasm)

13970. KLMA_60074_Post_translation_PSTA_sec_Ssa1_Ydj1_Snl1_complex
   ATP + H2O + KLMA 60074 translocate 1 -> H+ + ADP + phosphate + KLMA 60074 translocate 2  (cytoplasm)

13971. KLMA_60074_Post_translation_PSTA_sec_SEC61SEC63C_complex
   KLMA 60074 translocate 2 -> KLMA 60074 translocate 3  (cytoplasm)

13972. KLMA_60075 folding into c
   KLMA 60075 peptide -> KLMA 60075 folding  (cytoplasm)

13973. KLMA_60075 Misfolding
   KLMA 60075 folding -> KLMA 60075 misfolding  (cytoplasm)

13974. KLMA_60075 Misfolding
   KLMA 60075 misfolding -> KLMA 60075 subunit  (cytoplasm)

13975. r_KLMA_60075_subunit_degradation
   733 ATP + 733 H2O + KLMA 60075 subunit -> 733 H+ + 733 ADP + 733 phosphate + 42 L-glycine + 36 L-serine + 34 L-glutamate + 22 L-glutamine + 28 L-aspartate + 44 L-alanine + 26 L-asparagine + 17 L-arginine + 40 L-threonine + 5 L-cysteine + 7 L-tryptophan + 11 L-methionine + 57 L-leucine + 46 L-valine + 34 L-isoleucine + 36 L-lysine + 28 L-proline + 12 L-histidine + 23 L-phenylalanine + 17 L-tyrosine  (cytoplasm)

13976. KLMA_60077_Post_translation_PSTA_sec_RAC_complex
   KLMA 60077 peptide -> KLMA 60077 translocate 1  (cytoplasm)

13977. KLMA_60077_Post_translation_PSTA_sec_Ssa1_Ydj1_Snl1_complex
   ATP + H2O + KLMA 60077 translocate 1 -> H+ + ADP + phosphate + KLMA 60077 translocate 2  (cytoplasm)

13978. KLMA_60077_Post_translation_PSTA_sec_SEC61SEC63C_complex
   KLMA 60077 translocate 2 -> KLMA 60077 translocate 3  (cytoplasm)

13979. KLMA_60078 folding into c
   KLMA 60078 peptide -> KLMA 60078 folding  (cytoplasm)

13980. KLMA_60078 Misfolding
   KLMA 60078 folding -> KLMA 60078 misfolding  (cytoplasm)

13981. KLMA_60078 Misfolding
   KLMA 60078 misfolding -> KLMA 60078 subunit  (cytoplasm)

13982. r_KLMA_60078_subunit_degradation
   399 ATP + 399 H2O + KLMA 60078 subunit -> 399 H+ + 399 ADP + 399 phosphate + 25 L-glycine + 9 L-serine + 24 L-glutamate + 19 L-glutamine + 19 L-aspartate + 30 L-alanine + 10 L-asparagine + 7 L-arginine + 16 L-threonine + 5 L-cysteine + 2 L-tryptophan + 8 L-methionine + 32 L-leucine + 27 L-valine + 19 L-isoleucine + 26 L-lysine + 9 L-proline + 3 L-histidine + 9 L-phenylalanine + 9 L-tyrosine  (cytoplasm)

13983. KLMA_60082 folding into c
   KLMA 60082 peptide -> KLMA 60082 folding  (cytoplasm)

13984. KLMA_60082 Misfolding
   KLMA 60082 folding -> KLMA 60082 misfolding  (cytoplasm)

13985. KLMA_60082 Misfolding
   KLMA 60082 misfolding -> KLMA 60082 subunit  (cytoplasm)

13986. r_KLMA_60082_subunit_degradation
   269 ATP + 269 H2O + KLMA 60082 subunit -> 269 H+ + 269 ADP + 269 phosphate + 16 L-glycine + 12 L-serine + 15 L-glutamate + 4 L-glutamine + 11 L-aspartate + 19 L-alanine + 9 L-asparagine + 12 L-arginine + 10 L-threonine + 8 L-cysteine + 2 L-tryptophan + 10 L-methionine + 19 L-leucine + 10 L-valine + 17 L-isoleucine + 8 L-lysine + 10 L-proline + 4 L-histidine + 4 L-phenylalanine + 8 L-tyrosine  (cytoplasm)

13987. KLMA_60087 folding into c
   KLMA 60087 peptide -> KLMA 60087 folding  (cytoplasm)

13988. KLMA_60087 Misfolding
   KLMA 60087 folding -> KLMA 60087 misfolding  (cytoplasm)

13989. KLMA_60087 Misfolding
   KLMA 60087 misfolding -> KLMA 60087 subunit  (cytoplasm)

13990. r_KLMA_60087_subunit_degradation
   1232 ATP + 1232 H2O + KLMA 60087 subunit -> 1232 H+ + 1232 ADP + 1232 phosphate + 84 L-glycine + 51 L-serine + 68 L-glutamate + 24 L-glutamine + 53 L-aspartate + 91 L-alanine + 43 L-asparagine + 42 L-arginine + 51 L-threonine + 9 L-cysteine + 3 L-tryptophan + 21 L-methionine + 76 L-leucine + 73 L-valine + 73 L-isoleucine + 68 L-lysine + 47 L-proline + 19 L-histidine + 36 L-phenylalanine + 17 L-tyrosine  (cytoplasm)

13991. KLMA_60104_Post_translation_PSTA_sec_RAC_complex
   KLMA 60104 peptide -> KLMA 60104 translocate 1  (cytoplasm)

13992. KLMA_60104_Post_translation_PSTA_sec_Ssa1_Ydj1_Snl1_complex
   ATP + H2O + KLMA 60104 translocate 1 -> H+ + ADP + phosphate + KLMA 60104 translocate 2  (cytoplasm)

13993. KLMA_60104_Post_translation_PSTA_sec_SEC61SEC63C_complex
   KLMA 60104 translocate 2 -> KLMA 60104 translocate 3  (cytoplasm)

13994. KLMA_60113 signal peptide recognition
   KLMA 60113 peptide -> KLMA 60113 translocate 1  (cytoplasm)

13995. KLMA_60113 signal peptide recognition
   KLMA 60113 translocate 1 -> KLMA 60113 translocate 2  (cytoplasm)

13996. Biding of KLMA_60113-SRPC-SRC to the translocator SEC61C SRCPC and SRC dissociation
   2 H2O + 2 GTP + KLMA 60113 translocate 2 -> H+ + 2 phosphate + 2 GDP + KLMA 60113 translocate 3  (cytoplasm)

13997. Biding of KLMA_60113-SRPC-SRC to the translocator SEC61C alternative SRCPC and SRC dissociation
   2 H2O + 2 GTP + KLMA 60113 translocate 2 -> H+ + 2 phosphate + 2 GDP + KLMA 60113 translocate 3  (cytoplasm)

13998. KLMA_60125 folding into c
   KLMA 60125 peptide -> KLMA 60125 folding  (cytoplasm)

13999. KLMA_60125 Misfolding
   KLMA 60125 folding -> KLMA 60125 misfolding  (cytoplasm)

14000. KLMA_60125 Misfolding
   KLMA 60125 misfolding -> KLMA 60125 subunit  (cytoplasm)

14001. r_KLMA_60125_subunit_degradation
   647 ATP + 647 H2O + KLMA 60125 subunit -> 647 H+ + 647 ADP + 647 phosphate + 39 L-glycine + 24 L-serine + 35 L-glutamate + 14 L-glutamine + 20 L-aspartate + 58 L-alanine + 21 L-asparagine + 18 L-arginine + 41 L-threonine + 10 L-cysteine + 4 L-tryptophan + 12 L-methionine + 37 L-leucine + 43 L-valine + 26 L-isoleucine + 32 L-lysine + 23 L-proline + 5 L-histidine + 22 L-phenylalanine + 15 L-tyrosine  (cytoplasm)

14002. KLMA_60130 folding into c
   KLMA 60130 peptide -> KLMA 60130 folding  (cytoplasm)

14003. KLMA_60130 Misfolding
   KLMA 60130 folding -> KLMA 60130 misfolding  (cytoplasm)

14004. KLMA_60130 Misfolding
   KLMA 60130 misfolding -> KLMA 60130 subunit  (cytoplasm)

14005. r_KLMA_60130_subunit_degradation
   287 ATP + 287 H2O + KLMA 60130 subunit -> 287 H+ + 287 ADP + 287 phosphate + 21 L-glycine + 10 L-serine + 8 L-glutamate + 19 L-glutamine + 12 L-aspartate + 20 L-alanine + 12 L-asparagine + 9 L-arginine + 12 L-threonine + 4 L-cysteine + 4 L-tryptophan + 4 L-methionine + 22 L-leucine + 21 L-valine + 13 L-isoleucine + 8 L-lysine + 8 L-proline + 7 L-histidine + 6 L-phenylalanine + 2 L-tyrosine  (cytoplasm)

14006. KLMA_60131 folding into c
   KLMA 60131 peptide -> KLMA 60131 folding  (cytoplasm)

14007. KLMA_60131 Misfolding
   KLMA 60131 folding -> KLMA 60131 misfolding  (cytoplasm)

14008. KLMA_60131 Misfolding
   KLMA 60131 misfolding -> KLMA 60131 subunit  (cytoplasm)

14009. r_KLMA_60131_subunit_degradation
   373 ATP + 373 H2O + KLMA 60131 subunit -> 373 H+ + 373 ADP + 373 phosphate + 16 L-glycine + 10 L-serine + 23 L-glutamate + 7 L-glutamine + 22 L-aspartate + 25 L-alanine + 16 L-asparagine + 7 L-arginine + 16 L-threonine + 2 L-cysteine + 6 L-tryptophan + 4 L-methionine + 20 L-leucine + 19 L-valine + 22 L-isoleucine + 28 L-lysine + 18 L-proline + 7 L-histidine + 11 L-phenylalanine + 9 L-tyrosine  (cytoplasm)

14010. KLMA_60162 folding into c
   KLMA 60162 peptide -> KLMA 60162 folding  (cytoplasm)

14011. KLMA_60162 Misfolding
   KLMA 60162 folding -> KLMA 60162 misfolding  (cytoplasm)

14012. KLMA_60162 Misfolding
   KLMA 60162 misfolding -> KLMA 60162 subunit  (cytoplasm)

14013. r_KLMA_60162_subunit_degradation
   692 ATP + 692 H2O + KLMA 60162 subunit -> 692 H+ + 692 ADP + 692 phosphate + 33 L-glycine + 47 L-serine + 37 L-glutamate + 9 L-glutamine + 71 L-aspartate + 27 L-alanine + 25 L-asparagine + 20 L-arginine + 31 L-threonine + 4 L-cysteine + 6 L-tryptophan + 16 L-methionine + 36 L-leucine + 40 L-valine + 30 L-isoleucine + 37 L-lysine + 28 L-proline + 17 L-histidine + 11 L-phenylalanine + 9 L-tyrosine  (cytoplasm)

14014. KLMA_60164_Post_translation_PSTA_sec_RAC_complex
   KLMA 60164 peptide -> KLMA 60164 translocate 1  (cytoplasm)

14015. KLMA_60164_Post_translation_PSTA_sec_Ssa1_Ydj1_Snl1_complex
   ATP + H2O + KLMA 60164 translocate 1 -> H+ + ADP + phosphate + KLMA 60164 translocate 2  (cytoplasm)

14016. KLMA_60164_Post_translation_PSTA_sec_SEC61SEC63C_complex
   KLMA 60164 translocate 2 -> KLMA 60164 translocate 3  (cytoplasm)

14017. KLMA_60176 folding into c
   KLMA 60176 peptide -> KLMA 60176 folding  (cytoplasm)

14018. KLMA_60176 Misfolding
   KLMA 60176 folding -> KLMA 60176 misfolding  (cytoplasm)

14019. KLMA_60176 Misfolding
   KLMA 60176 misfolding -> KLMA 60176 subunit  (cytoplasm)

14020. r_KLMA_60176_subunit_degradation
   507 ATP + 507 H2O + KLMA 60176 subunit -> 507 H+ + 507 ADP + 507 phosphate + 23 L-glycine + 25 L-serine + 25 L-glutamate + 17 L-glutamine + 29 L-aspartate + 26 L-alanine + 8 L-asparagine + 26 L-arginine + 20 L-threonine + L-cysteine + 4 L-tryptophan + 2 L-methionine + 34 L-leucine + 25 L-valine + 16 L-isoleucine + 22 L-lysine + 30 L-proline + 20 L-histidine + 21 L-phenylalanine + 17 L-tyrosine  (cytoplasm)

14021. KLMA_60180 signal peptide recognition
   KLMA 60180 peptide -> KLMA 60180 translocate 1  (cytoplasm)

14022. KLMA_60180 signal peptide recognition
   KLMA 60180 translocate 1 -> KLMA 60180 translocate 2  (cytoplasm)

14023. Biding of KLMA_60180-SRPC-SRC to the translocator SEC61C SRCPC and SRC dissociation
   2 H2O + 2 GTP + KLMA 60180 translocate 2 -> H+ + 2 phosphate + 2 GDP + KLMA 60180 translocate 3  (cytoplasm)

14024. Biding of KLMA_60180-SRPC-SRC to the translocator SEC61C alternative SRCPC and SRC dissociation
   2 H2O + 2 GTP + KLMA 60180 translocate 2 -> H+ + 2 phosphate + 2 GDP + KLMA 60180 translocate 3  (cytoplasm)

14025. KLMA_60181_Post_translation_PSTA_sec_RAC_complex
   KLMA 60181 peptide -> KLMA 60181 translocate 1  (cytoplasm)

14026. KLMA_60181_Post_translation_PSTA_sec_Ssa1_Ydj1_Snl1_complex
   ATP + H2O + KLMA 60181 translocate 1 -> H+ + ADP + phosphate + KLMA 60181 translocate 2  (cytoplasm)

14027. KLMA_60181_Post_translation_PSTA_sec_SEC61SEC63C_complex
   KLMA 60181 translocate 2 -> KLMA 60181 translocate 3  (cytoplasm)

14028. KLMA_60187 signal peptide recognition
   KLMA 60187 peptide -> KLMA 60187 translocate 1  (cytoplasm)

14029. KLMA_60187 signal peptide recognition
   KLMA 60187 translocate 1 -> KLMA 60187 translocate 2  (cytoplasm)

14030. Biding of KLMA_60187-SRPC-SRC to the translocator SEC61C SRCPC and SRC dissociation
   2 H2O + 2 GTP + KLMA 60187 translocate 2 -> H+ + 2 phosphate + 2 GDP + KLMA 60187 translocate 3  (cytoplasm)

14031. Biding of KLMA_60187-SRPC-SRC to the translocator SEC61C alternative SRCPC and SRC dissociation
   2 H2O + 2 GTP + KLMA 60187 translocate 2 -> H+ + 2 phosphate + 2 GDP + KLMA 60187 translocate 3  (cytoplasm)

14032. KLMA_60192_Post_translation_PSTA_sec_RAC_complex
   KLMA 60192 peptide -> KLMA 60192 translocate 1  (cytoplasm)

14033. KLMA_60192_Post_translation_PSTA_sec_Ssa1_Ydj1_Snl1_complex
   ATP + H2O + KLMA 60192 translocate 1 -> H+ + ADP + phosphate + KLMA 60192 translocate 2  (cytoplasm)

14034. KLMA_60192_Post_translation_PSTA_sec_SEC61SEC63C_complex
   KLMA 60192 translocate 2 -> KLMA 60192 translocate 3  (cytoplasm)

14035. KLMA_60198 signal peptide recognition
   KLMA 60198 peptide -> KLMA 60198 translocate 1  (cytoplasm)

14036. KLMA_60198 signal peptide recognition
   KLMA 60198 translocate 1 -> KLMA 60198 translocate 2  (cytoplasm)

14037. Biding of KLMA_60198-SRPC-SRC to the translocator SEC61C SRCPC and SRC dissociation
   2 H2O + 2 GTP + KLMA 60198 translocate 2 -> H+ + 2 phosphate + 2 GDP + KLMA 60198 translocate 3  (cytoplasm)

14038. Biding of KLMA_60198-SRPC-SRC to the translocator SEC61C alternative SRCPC and SRC dissociation
   2 H2O + 2 GTP + KLMA 60198 translocate 2 -> H+ + 2 phosphate + 2 GDP + KLMA 60198 translocate 3  (cytoplasm)

14039. KLMA_60206 folding into c
   KLMA 60206 peptide -> KLMA 60206 folding  (cytoplasm)

14040. KLMA_60206 Misfolding
   KLMA 60206 folding -> KLMA 60206 misfolding  (cytoplasm)

14041. KLMA_60206 Misfolding
   KLMA 60206 misfolding -> KLMA 60206 subunit  (cytoplasm)

14042. r_KLMA_60206_subunit_degradation
   188 ATP + 188 H2O + KLMA 60206 subunit -> 188 H+ + 188 ADP + 188 phosphate + 9 L-glycine + 10 L-serine + 8 L-glutamate + 3 L-glutamine + 8 L-aspartate + 8 L-alanine + 7 L-asparagine + 6 L-arginine + 12 L-threonine + 2 L-cysteine + 2 L-tryptophan + 3 L-methionine + 13 L-leucine + 10 L-valine + 7 L-isoleucine + 11 L-lysine + 8 L-proline + 4 L-histidine + 8 L-phenylalanine + 7 L-tyrosine  (cytoplasm)

14043. KLMA_60219 folding into c
   KLMA 60219 peptide -> KLMA 60219 folding  (cytoplasm)

14044. KLMA_60219 Misfolding
   KLMA 60219 folding -> KLMA 60219 misfolding  (cytoplasm)

14045. KLMA_60219 Misfolding
   KLMA 60219 misfolding -> KLMA 60219 subunit  (cytoplasm)

14046. r_KLMA_60219_subunit_degradation
   651 ATP + 651 H2O + KLMA 60219 subunit -> 651 H+ + 651 ADP + 651 phosphate + 35 L-glycine + 23 L-serine + 28 L-glutamate + 11 L-glutamine + 33 L-aspartate + 40 L-alanine + 28 L-asparagine + 23 L-arginine + 42 L-threonine + 6 L-cysteine + 2 L-tryptophan + 14 L-methionine + 38 L-leucine + 47 L-valine + 37 L-isoleucine + 35 L-lysine + 25 L-proline + 6 L-histidine + 14 L-phenylalanine + 15 L-tyrosine  (cytoplasm)

14047. KLMA_60221_Post_translation_PSTA_sec_RAC_complex
   KLMA 60221 peptide -> KLMA 60221 translocate 1  (cytoplasm)

14048. KLMA_60221_Post_translation_PSTA_sec_Ssa1_Ydj1_Snl1_complex
   ATP + H2O + KLMA 60221 translocate 1 -> H+ + ADP + phosphate + KLMA 60221 translocate 2  (cytoplasm)

14049. KLMA_60221_Post_translation_PSTA_sec_SEC61SEC63C_complex
   KLMA 60221 translocate 2 -> KLMA 60221 translocate 3  (cytoplasm)

14050. KLMA_60222 folding into c
   KLMA 60222 peptide -> KLMA 60222 folding  (cytoplasm)

14051. KLMA_60222 Misfolding
   KLMA 60222 folding -> KLMA 60222 misfolding  (cytoplasm)

14052. KLMA_60222 Misfolding
   KLMA 60222 misfolding -> KLMA 60222 subunit  (cytoplasm)

14053. r_KLMA_60222_subunit_degradation
   564 ATP + 564 H2O + KLMA 60222 subunit -> 564 H+ + 564 ADP + 564 phosphate + 22 L-glycine + 21 L-serine + 27 L-glutamate + 13 L-glutamine + 26 L-aspartate + 31 L-alanine + 19 L-asparagine + 10 L-arginine + 29 L-threonine + 13 L-cysteine + 2 L-tryptophan + 6 L-methionine + 40 L-leucine + 30 L-valine + 22 L-isoleucine + 35 L-lysine + 20 L-proline + 16 L-histidine + 30 L-phenylalanine + 23 L-tyrosine  (cytoplasm)

14054. KLMA_60227 folding into c
   KLMA 60227 peptide -> KLMA 60227 folding  (cytoplasm)

14055. KLMA_60227 Misfolding
   KLMA 60227 folding -> KLMA 60227 misfolding  (cytoplasm)

14056. KLMA_60227 Misfolding
   KLMA 60227 misfolding -> KLMA 60227 subunit  (cytoplasm)

14057. r_KLMA_60227_subunit_degradation
   1436 ATP + 1436 H2O + KLMA 60227 subunit -> 1436 H+ + 1436 ADP + 1436 phosphate + 58 L-glycine + 117 L-serine + 67 L-glutamate + 38 L-glutamine + 63 L-aspartate + 68 L-alanine + 58 L-asparagine + 50 L-arginine + 65 L-threonine + 9 L-cysteine + 11 L-tryptophan + 25 L-methionine + 94 L-leucine + 55 L-valine + 64 L-isoleucine + 83 L-lysine + 64 L-proline + 29 L-histidine + 52 L-phenylalanine + 36 L-tyrosine  (cytoplasm)

14058. KLMA_60256 signal peptide recognition
   KLMA 60256 peptide -> KLMA 60256 translocate 1  (cytoplasm)

14059. KLMA_60256 signal peptide recognition
   KLMA 60256 translocate 1 -> KLMA 60256 translocate 2  (cytoplasm)

14060. Biding of KLMA_60256-SRPC-SRC to the translocator SEC61C SRCPC and SRC dissociation
   2 H2O + 2 GTP + KLMA 60256 translocate 2 -> H+ + 2 phosphate + 2 GDP + KLMA 60256 translocate 3  (cytoplasm)

14061. Biding of KLMA_60256-SRPC-SRC to the translocator SEC61C alternative SRCPC and SRC dissociation
   2 H2O + 2 GTP + KLMA 60256 translocate 2 -> H+ + 2 phosphate + 2 GDP + KLMA 60256 translocate 3  (cytoplasm)

14062. KLMA_60260 folding into c
   KLMA 60260 peptide -> KLMA 60260 folding  (cytoplasm)

14063. KLMA_60260 Misfolding
   KLMA 60260 folding -> KLMA 60260 misfolding  (cytoplasm)

14064. KLMA_60260 Misfolding
   KLMA 60260 misfolding -> KLMA 60260 subunit  (cytoplasm)

14065. r_KLMA_60260_subunit_degradation
   564 ATP + 564 H2O + KLMA 60260 subunit -> 564 H+ + 564 ADP + 564 phosphate + 20 L-glycine + 49 L-serine + 22 L-glutamate + 18 L-glutamine + 23 L-aspartate + 11 L-alanine + 23 L-asparagine + 22 L-arginine + 22 L-threonine + 8 L-cysteine + 6 L-tryptophan + 12 L-methionine + 47 L-leucine + 20 L-valine + 32 L-isoleucine + 33 L-lysine + 15 L-proline + 11 L-histidine + 23 L-phenylalanine + 18 L-tyrosine  (cytoplasm)

14066. KLMA_60261 folding into c
   KLMA 60261 peptide -> KLMA 60261 folding  (cytoplasm)

14067. KLMA_60261 Misfolding
   KLMA 60261 folding -> KLMA 60261 misfolding  (cytoplasm)

14068. KLMA_60261 Misfolding
   KLMA 60261 misfolding -> KLMA 60261 subunit  (cytoplasm)

14069. r_KLMA_60261_subunit_degradation
   309 ATP + 309 H2O + KLMA 60261 subunit -> 309 H+ + 309 ADP + 309 phosphate + 10 L-glycine + 14 L-serine + 20 L-glutamate + L-glutamine + 24 L-aspartate + 17 L-alanine + 10 L-asparagine + 12 L-arginine + 13 L-threonine + 3 L-cysteine + 3 L-tryptophan + 4 L-methionine + 22 L-leucine + 14 L-valine + 20 L-isoleucine + 17 L-lysine + 7 L-proline + 6 L-histidine + 13 L-phenylalanine + 9 L-tyrosine  (cytoplasm)

14070. KLMA_60263 signal peptide recognition
   KLMA 60263 peptide -> KLMA 60263 translocate 1  (cytoplasm)

14071. KLMA_60263 signal peptide recognition
   KLMA 60263 translocate 1 -> KLMA 60263 translocate 2  (cytoplasm)

14072. Biding of KLMA_60263-SRPC-SRC to the translocator SEC61C SRCPC and SRC dissociation
   2 H2O + 2 GTP + KLMA 60263 translocate 2 -> H+ + 2 phosphate + 2 GDP + KLMA 60263 translocate 3  (cytoplasm)

14073. Biding of KLMA_60263-SRPC-SRC to the translocator SEC61C alternative SRCPC and SRC dissociation
   2 H2O + 2 GTP + KLMA 60263 translocate 2 -> H+ + 2 phosphate + 2 GDP + KLMA 60263 translocate 3  (cytoplasm)

14074. KLMA_60275_Post_translation_PSTA_sec_RAC_complex
   KLMA 60275 peptide -> KLMA 60275 translocate 1  (cytoplasm)

14075. KLMA_60275_Post_translation_PSTA_sec_Ssa1_Ydj1_Snl1_complex
   ATP + H2O + KLMA 60275 translocate 1 -> H+ + ADP + phosphate + KLMA 60275 translocate 2  (cytoplasm)

14076. KLMA_60275_Post_translation_PSTA_sec_SEC61SEC63C_complex
   KLMA 60275 translocate 2 -> KLMA 60275 translocate 3  (cytoplasm)

14077. KLMA_60279 folding into c
   KLMA 60279 peptide -> KLMA 60279 folding  (cytoplasm)

14078. KLMA_60279 Misfolding
   KLMA 60279 folding -> KLMA 60279 misfolding  (cytoplasm)

14079. KLMA_60279 Misfolding
   KLMA 60279 misfolding -> KLMA 60279 subunit  (cytoplasm)

14080. r_KLMA_60279_subunit_degradation
   471 ATP + 471 H2O + KLMA 60279 subunit -> 471 H+ + 471 ADP + 471 phosphate + 31 L-glycine + 29 L-serine + 22 L-glutamate + 12 L-glutamine + 26 L-aspartate + 26 L-alanine + 23 L-asparagine + 12 L-arginine + 23 L-threonine + 5 L-cysteine + 3 L-tryptophan + 4 L-methionine + 27 L-leucine + 33 L-valine + 27 L-isoleucine + 22 L-lysine + 11 L-proline + 7 L-histidine + 13 L-phenylalanine + 8 L-tyrosine  (cytoplasm)

14081. KLMA_60281_Post_translation_PSTB_sec_Sgt2_Get4_Get5_complex
   KLMA 60281 peptide -> KLMA 60281 translocate 1  (cytoplasm)

14082. KLMA_60281_Post_translation_PSTB_sec_Get3_complex
   ATP + H2O + KLMA 60281 translocate 1 -> H+ + ADP + phosphate + KLMA 60281 translocate 2  (cytoplasm)

14083. KLMA_60282 folding into c
   KLMA 60282 peptide -> KLMA 60282 folding  (cytoplasm)

14084. KLMA_60282 Misfolding
   KLMA 60282 folding -> KLMA 60282 misfolding  (cytoplasm)

14085. KLMA_60282 Misfolding
   KLMA 60282 misfolding -> KLMA 60282 subunit  (cytoplasm)

14086. r_KLMA_60282_subunit_degradation
   772 ATP + 772 H2O + KLMA 60282 subunit -> 772 H+ + 772 ADP + 772 phosphate + 36 L-glycine + 34 L-serine + 44 L-glutamate + 16 L-glutamine + 42 L-aspartate + 30 L-alanine + 31 L-asparagine + 33 L-arginine + 33 L-threonine + 11 L-cysteine + 6 L-tryptophan + 13 L-methionine + 45 L-leucine + 35 L-valine + 44 L-isoleucine + 51 L-lysine + 36 L-proline + 16 L-histidine + 15 L-phenylalanine + 24 L-tyrosine  (cytoplasm)

14087. KLMA_60286 folding into c
   KLMA 60286 peptide -> KLMA 60286 folding  (cytoplasm)

14088. KLMA_60286 Misfolding
   KLMA 60286 folding -> KLMA 60286 misfolding  (cytoplasm)

14089. KLMA_60286 Misfolding
   KLMA 60286 misfolding -> KLMA 60286 subunit  (cytoplasm)

14090. r_KLMA_60286_subunit_degradation
   531 ATP + 531 H2O + KLMA 60286 subunit -> 531 H+ + 531 ADP + 531 phosphate + 28 L-glycine + 38 L-serine + 22 L-glutamate + 15 L-glutamine + 20 L-aspartate + 31 L-alanine + 18 L-asparagine + 15 L-arginine + 28 L-threonine + 8 L-cysteine + 3 L-tryptophan + 7 L-methionine + 28 L-leucine + 31 L-valine + 24 L-isoleucine + 21 L-lysine + 27 L-proline + 8 L-histidine + 23 L-phenylalanine + 15 L-tyrosine  (cytoplasm)

14091. KLMA_60294_Post_translation_PSTA_sec_RAC_complex
   KLMA 60294 peptide -> KLMA 60294 translocate 1  (cytoplasm)

14092. KLMA_60294_Post_translation_PSTA_sec_Ssa1_Ydj1_Snl1_complex
   ATP + H2O + KLMA 60294 translocate 1 -> H+ + ADP + phosphate + KLMA 60294 translocate 2  (cytoplasm)

14093. KLMA_60294_Post_translation_PSTA_sec_SEC61SEC63C_complex
   KLMA 60294 translocate 2 -> KLMA 60294 translocate 3  (cytoplasm)

14094. KLMA_60301 folding into c
   KLMA 60301 peptide -> KLMA 60301 folding  (cytoplasm)

14095. KLMA_60301 Misfolding
   KLMA 60301 folding -> KLMA 60301 misfolding  (cytoplasm)

14096. KLMA_60301 Misfolding
   KLMA 60301 misfolding -> KLMA 60301 subunit  (cytoplasm)